Cardiolipin Biosynthesis CL(18:1(9Z)/16:0/22:6(4Z,7Z,10Z,13Z,16Z,19Z)/22:5(7Z,10Z,13Z,16Z,19Z)) (SMP0652100)

Organism: Rattus norvegicus
Category: Metabolite Pathway / Metabolic

Summary
Cardiolipin (CL) is an important component of the inner mitochondrial membrane where it constitutes about 20% of the total lipid composition. It is essential for the optimal function of numerous enzymes that are involved in mitochondrial energy metabolism (Wikipedia). Cardiolipin biosynthesis occurs mainly in the mitochondria, but there also exists an alternative synthesis route for CDP-diacylglycerol that takes place in the endoplasmic reticulum. This second route may supplement this pathway. All membrane-localized enzymes are coloured dark green in the image. First, dihydroxyacetone phosphate (or glycerone phosphate) from glycolysis is used by the cytosolic enzyme glycerol-3-phosphate dehydrogenase [NAD(+)] to synthesize sn-glycerol 3-phosphate. Second, the mitochondrial outer membrane enzyme glycerol-3-phosphate acyltransferase esterifies an acyl-group to the sn-1 position of sn-glycerol 3-phosphate to form 1-acyl-sn-glycerol 3-phosphate (lysophosphatidic acid or LPA). Third, the enzyme 1-acyl-sn-glycerol-3-phosphate acyltransferase converts LPA into phosphatidic acid (PA or 1,2-diacyl-sn-glycerol 3-phosphate) by esterifying an acyl-group to the sn-2 position of the glycerol backbone. PA is then transferred to the inner mitochondrial membrane to continue cardiolipin synthesis. Fourth, magnesium-dependent phosphatidate cytidylyltransferase catalyzes the conversion of PA into CDP-diacylglycerol. Fifth, CDP-diacylglycerol--glycerol-3-phosphate 3-phosphatidyltransferase synthesizes phosphatidylglycerophosphate (PGP). Sixth, phosphatidylglycerophosphatase and protein-tyrosine phosphatase dephosphorylates PGP to form phosphatidylglycerol (PG). Last, cardiolipin synthase catalyzes the synthesis of cardiolipin by transferring a phosphatidyl group from a second CDP-diacylglycerol to PG. It requires a divalent metal cation cofactor.

References
PMID 15057822, PMID 22673903, PMID 15489334, PMID 15632090